Pantothenate and CoA biosynthesis in Corynebacterium pseudotuberculosis (strain FRC41)
Subsystem of Path2Models BMID000000140780, a genome-scale metabolic model of Corynebacterium pseudotuberculosis (strain FRC41). It holds 19 reactions and 27 genes.
The model assigns no subsystems; reactions are grouped by the KEGG pathway of their KEGG reaction, so a group may be only a fragment of its pathway. Arrows are two-way because the pipeline did not curate directions.

reaction | equation | compartment | EC | gene rule | PMID
pyruvate:pyruvate acetaldehydetransferase (decarboxylating) | H(+) + 2 pyruvate ⇌ CO(2) + 2-acetyllactate | intracellular | 2.2.1.6, 4.1.3.18 | cpfrc_00891 or cpfrc_00893 or MetaCyc_GH5Y_916_MONOMER or MetaCyc_GH5Y_917_MONOMER or MetaCyc_GH5Y_918_MONOMER | -
2,3-Dihydroxy-3-methylbutanoate:NADP+ oxidoreductase (isomerizing) | H(+) + 2-acetyllactate + NADPH ⇌ NADP(+) + 2,3-dihydroxy-3-methylbutanoate | intracellular | 1.1.1.86 | cpfrc_00894 or MetaCyc_GH5Y_919_MONOMER | -
2,3-Dihydroxy-3-methylbutanoate hydro-lyase | 2,3-dihydroxy-3-methylbutanoate ⇌ H2O + 3-methyl-2-oxobutanoate | intracellular | 4.2.1.9 | cpfrc_00887 or MetaCyc_GH5Y_911_MONOMER or MetaCyc_GH5Y_912_MONOMER | -
L-Valine:2-oxoglutarate aminotransferase | 3-methyl-2-oxobutanoate + L-glutamate ⇌ L-valine zwitterion + 2-oxoglutarate | intracellular | 2.6.1.42, 2.6.1.6 | cpfrc_01435 or cpfrc_01929 or MetaCyc_GH5Y_1473_MONOMER | -
5,10-Methylenetetrahydrofolate:3-methyl-2-oxobutanoate hydroxymethyltransferase | (6R)-5,10-methylenetetrahydrofolate + H2O + 3-methyl-2-oxobutanoate ⇌ (6S)-5,6,7,8-tetrahydrofolate + 2-dehydropantoate | intracellular | 2.1.2.11 | - | -
(R)-Pantoate:NADP+ 2-oxidoreductase | H(+) + NADPH + 2-dehydropantoate ⇌ NADP(+) + (R)-pantoate | intracellular | 1.1.1.169 | cpfrc_00753 or MetaCyc_GH5Y_777_MONOMER | -
(R)-Pantoate:beta-alanine ligase (AMP-forming) | H(+) + diphosphate(3-) + AMP + (R)-pantothenate ⇌ beta-alanine zwitterion + ATP + (R)-pantoate | intracellular | 6.3.2.1 | cpfrc_01784 or MetaCyc_GH5Y_1841_MONOMER | -
Pantothenate amidohydrolase | H2O + (R)-pantothenate ⇌ beta-alanine zwitterion + (R)-pantoate | intracellular | 3.5.1.22 | cpfrc_01784 | -
N-[(R)-4'-Phosphopantothenoyl]-L-cysteine carboxy-lyase | H(+) + N-[(R)-4-phosphonatopantothenoyl]-L-cysteinate ⇌ CO(2) + D-pantetheine 4'-phosphate | intracellular | 4.1.1.36 | cpfrc_01126 or MetaCyc_GH5Y_1159_MONOMER | -
ATP:pantothenate 4'-phosphotransferase | H(+) + D-pantetheine 4'-phosphate + ADP ⇌ pantetheine + ATP | intracellular | 2.7.1.33, 2.7.1.34 | cpfrc_00727 | -
ATP:pantetheine-4'-phosphate adenylyltransferase | H(+) + ATP + D-pantetheine 4'-phosphate ⇌ diphosphate(3-) + 3'-dephospho-CoA(2-) | intracellular | 2.7.7.3 | cpfrc_00923 or MetaCyc_GH5Y_951_MONOMER | -
ATP:dephospho-CoA 3'-phosphotransferase | H(+) + CoA + ADP ⇌ ATP + 3'-dephospho-CoA(2-) | intracellular | 2.7.1.24 | cpfrc_00935 or MetaCyc_GH5Y_964_MONOMER | -
Dephospho-CoA nucleotidohydrolase | H2O + 3'-dephospho-CoA(2-) ⇌ 2 H(+) + AMP + D-pantetheine 4'-phosphate | intracellular | 3.6.1.9 | cpfrc_00923 | -
[Acyl-carrier-protein] 4'-pantetheine-phosphohydrolase | H2O + holo-[acyl-carrier protein] ⇌ apo-[acyl-carrier protein] + D-pantetheine 4'-phosphate | intracellular | 3.1.4.14 | - | -
CoA:apo-[acyl-carrier-protein] pantetheinephosphotransferase | CoA + apo-[acyl-carrier protein] ⇌ adenosine 3',5'-bisphosphate + holo-[acyl-carrier protein] | intracellular | 2.7.8.-, 2.7.8.7 | cpfrc_01646 or MetaCyc_GH5Y_1692_MONOMER | -
(R)-4'-Phosphopantothenate:L-cysteine ligase | H(+) + diphosphate(3-) + AMP + N-[(R)-4-phosphonatopantothenoyl]-L-cysteinate ⇌ ATP + (R)-4'-phosphopantothenate + L-cysteine zwitterion | intracellular | 6.3.2.5 | cpfrc_01126 | -
(R)-4'-Phosphopantothenate:L-cysteine ligase | (R)-4'-phosphopantothenate + L-cysteine zwitterion + CTP(3-) ⇌ H(+) + diphosphate(3-) + CMP + N-[(R)-4-phosphonatopantothenoyl]-L-cysteinate | intracellular | 6.3.2.5 | cpfrc_01126 or MetaCyc_GH5Y_1159_MONOMER | -
ATP:pantothenate 4'-phosphotransferase | H(+) + N-[(R)-4-phosphonatopantothenoyl]-L-cysteinate + ADP ⇌ ATP + N-[(R)-pantothenoyl]-L-cysteinate | intracellular | 2.7.1.33 | cpfrc_00727 | -
ATP:pantothenate 4'-phosphotransferase | H(+) + (R)-4'-phosphopantothenate + ADP ⇌ ATP + (R)-pantothenate | intracellular | 2.7.1.33 | cpfrc_00727 or MetaCyc_GH5Y_751_MONOMER | -

Genes: cpfrc_01435, cpfrc_01929, MetaCyc_GH5Y_1473_MONOMER, cpfrc_00887, MetaCyc_GH5Y_911_MONOMER, MetaCyc_GH5Y_912_MONOMER, cpfrc_00891, cpfrc_00893, MetaCyc_GH5Y_916_MONOMER, MetaCyc_GH5Y_917_MONOMER, MetaCyc_GH5Y_918_MONOMER, cpfrc_01784, MetaCyc_GH5Y_1841_MONOMER, cpfrc_00935, MetaCyc_GH5Y_964_MONOMER, cpfrc_01646, MetaCyc_GH5Y_1692_MONOMER, cpfrc_00727, cpfrc_01126, MetaCyc_GH5Y_1159_MONOMER, MetaCyc_GH5Y_751_MONOMER, cpfrc_00753, MetaCyc_GH5Y_777_MONOMER, cpfrc_00894, MetaCyc_GH5Y_919_MONOMER, cpfrc_00923, MetaCyc_GH5Y_951_MONOMER